Propanoate metabolism in Enterococcus faecalis B84847
Subsystem of AGORA2 Enterococcus faecalis B84847, a genome-scale metabolic model of Enterococcus faecalis B84847, version 2.01. It holds 4 reactions and 4 genes.

reaction | equation | compartment | EC | gene rule | PMID
AACOAT: Acetoacetyl Coenzyme A:Acetate Coa-Transferase | Acetoacetate + ATP + Coenzyme A → Acetoacetyl-CoA + AMP + Diphosphate | cytosol | 6.2.1.16 | unknown gene and Q9A_RS11965 | -
OBTFL: 2-Oxobutanoate formate lyase | 2-Oxobutanoate + Coenzyme A → Formate + Propanoyl-CoA | cytosol | 2.3.1.54 | Q9A_RS06225 | -
PTA2: Phosphate acetyltransferase | hydrogenphosphate + Propanoyl-CoA → Coenzyme A + Propanoyl phosphate | cytosol | 2.3.1.8 | Q9A_RS14095 | -
PPAKr: Propionate kinase | ADP + Propanoyl phosphate ⇌ ATP + Propionate | cytosol | 2.7.2.1 | Q9A_RS07870 | -